Pentose phosphate pathway in Staphylococcus aureus subsp aureus WBG10049
Subsystem of AGORA2 Staphylococcus aureus subsp aureus WBG10049, a genome-scale metabolic model of Staphylococcus aureus subsp aureus WBG10049, version 2.01. It holds 21 reactions and 19 genes.

reaction | equation | compartment | EC | gene rule | PMID
DRBK: Deoxyribokinase | ATP + 2-deoxy-D-ribose → 2-deoxy-D-ribose 5-phosphate(2-) + ADP + H+ | cytosol | 2.7.1.15 | SAXG_RS18310 | -
DRPAr: 2-Deoxy-D-ribose-5-phosphate acetaldehyde-lyase | 2-deoxy-D-ribose 5-phosphate(2-) ⇌ Acetaldehyde + Glyceraldehyde 3-phosphate | cytosol | 4.1.2.4 | SAXG_RS14410 or SAXG_RS17700 | -
TALA: Transaldolase | Glyceraldehyde 3-phosphate + Sedoheptulose 7-phosphate ⇌ D-Erythrose 4-phosphate + D-Fructose 6-phosphate | cytosol | 2.2.1.2 | 585160.3.1313_41.peg | -
FBA3: Sedoheptulose 1,7-bisphosphate D-glyceraldehyde-3-phosphate-lyase | Sedoheptulose 1,7-bisphosphate ⇌ Dihydroxyacetone phosphate + D-Erythrose 4-phosphate | cytosol | 4.1.2.13 | SAXG_RS14350 or SAXG_RS16665 | -
TKT2: Transketolase | D-Erythrose 4-phosphate + D-xylulose 5-phosphate(2-) ⇌ D-Fructose 6-phosphate + Glyceraldehyde 3-phosphate | cytosol | 2.2.1.1 | 585160.3.825_42.peg | -
TKT1: Transketolase | alpha-D-Ribose 5-phosphate + D-xylulose 5-phosphate(2-) ⇌ Glyceraldehyde 3-phosphate + Sedoheptulose 7-phosphate | cytosol | 2.2.1.1 | 585160.3.825_42.peg | -
PFK_3: ATPSedoheptulose 7-phosphate 1-phosphotransferase | ATP + Sedoheptulose 7-phosphate → ADP + H+ + Sedoheptulose 1,7-bisphosphate | cytosol | 2.7.1.11 | SAXG_RS12420 | -
r0570: 2-Deoxy-D-Ribose 1-Phosphate 1, 5-Phosphomutase Ec:5.4.2.7 | 2-Deoxy-D-ribose 1-phosphate ⇌ 2-deoxy-D-ribose 5-phosphate(2-) | cytosol | 5.4.2.7 | SAXG_RS17705 | -
G6PBDH: beta-D-Glucose-6-phosphateNADP+ 1-oxoreductase | beta-D-glucose 6-phosphate + NADP+ ⇌ 6-phospho-D-glucono-1,5-lactone + H+ + NADPH | cytosol | 1.1.1.49 | 585160.3.1044_46.peg | -
PGL: 6-Phosphogluconolactonase | 6-phospho-D-glucono-1,5-lactone + H2O → 6-Phospho-D-gluconate + H+ | cytosol | 3.1.1.31 | 585160.3.1464_32.peg | -
GND: Phosphogluconate Dehydrogenase | 6-Phospho-D-gluconate + NADP+ → CO2 + NADPH + D-ribulose 5-phosphate(2-) | cytosol | 1.1.1.351, 1.1.1.44 | 585160.3.1051_18.peg | -
RPE: Ribulose 5-Phosphate 3-Epimerase | D-ribulose 5-phosphate(2-) ⇌ D-xylulose 5-phosphate(2-) | cytosol | 5.1.3.1 | SAXG_RS09850 | -
RPI: Ribose-5-Phosphate Isomerase | alpha-D-Ribose 5-phosphate ⇌ D-ribulose 5-phosphate(2-) | cytosol | 5.3.1.6 | SAXG_RS15365 | -
G6PDH2: glucose 6-phosphate dehydrogenase | D-Glucose 6-phosphate + NADP+ → 6-phospho-D-glucono-1,5-lactone + H+ + NADPH | cytosol | - | 585160.3.1044_46.peg | -
GNK: gluconokinase | ATP + D-gluconate → 6-Phospho-D-gluconate + ADP + H+ | cytosol | 2.7.1.12 | SAXG_RS16170 | -
PPM: Phosphopentomutase | alpha-D-Ribose 1-phosphate ⇌ alpha-D-Ribose 5-phosphate | cytosol | 5.4.2.-, 5.4.2.2, 5.4.2.7 | SAXG_RS17705 | -
PRPPS: Phosphoribosylpyrophosphate Synthetase | ATP + alpha-D-Ribose 5-phosphate ⇌ AMP + H+ + 5-Phospho-alpha-D-ribose 1-diphosphate | cytosol | 2.7.6.1 | SAXG_RS06580 | -
RBK: Ribokinase | ATP + D-ribose → ADP + H+ + alpha-D-Ribose 5-phosphate | cytosol | 2.7.1.15 | SAXG_RS18310 | -
RBK_D: D-Ribulokinase | ATP + D-ribulose → ADP + H+ + D-ribulose 5-phosphate(2-) | cytosol | 2.7.1.47 | SAXG_RS06880 | -
RBK_L1: L-ribulokinase (L-ribulose) | ATP + L-Ribulose → ADP + H+ + L-Ribulose 5-phosphate | cytosol | 2.7.1.16 | SAXG_RS06880 | -
XYLTD_Dr: Xylitol Dehydrogenase (D-Xyulose-Forming) | NAD+ + xylitol ⇌ H+ + NADH + D-xylulose | cytosol | 1.1.1.9 | SAXG_RS18245 or SAXG_RS18225 | -

Genes: SAXG_RS18310, SAXG_RS14410, SAXG_RS17700, SAXG_RS14350, SAXG_RS16665, 585160.3.1044_46.peg, 585160.3.1051_18.peg, SAXG_RS16170, SAXG_RS12420, 585160.3.1464_32.peg, SAXG_RS17705, SAXG_RS06580, SAXG_RS06880, SAXG_RS09850, SAXG_RS15365, 585160.3.1313_41.peg, 585160.3.825_42.peg, SAXG_RS18245, SAXG_RS18225